A KEGG organism pathway
Organism: Xenorhabdus nematophila AN6/1 (Prokaryotes > Bacteria > Enterobacteria > Xenorhabdus)
Genes are placed on KEGG's reference pathway by orthology. The organism may not use every step.

## Reactions
- Gangliotriaosylceramide-II3 sulfate => Lactosylceramide sulfate. Gangliotriaosylceramide-II3 sulfate + H2O <=> Lactosylceramide sulfate + N-Acetyl-D-galactosamine (R12963, EC 3.2.1.52). Catalysed by hexosaminidase: XNC2_1323.
- Globoside => alpha-D-Galactosyl-(1->4)-beta-D-galactosyl-(1->4)-beta-D-glucosyl-(1<->1)-ceramide. alpha-D-Galactosyl-(1->4)-beta-D-galactosyl-(1->4)-beta-D-glucosyl-(1<->1)-ceramide + N-Acetyl-D-galactosamine <=> Globoside + H2O (R04184, EC 3.2.1.52). Catalysed by hexosaminidase: XNC2_1323.
- N-Acetyl-D-galactosaminyl-(N-acetylneuraminyl)-D-galactosyl-D-glucosylceramide => GM3. N-Acetyl-D-galactosaminyl-(N-acetylneuraminyl)-D-galactosyl-D-glucosylceramide + H2O <=> GM3 + N-Acetyl-D-galactosamine (R04586, EC 3.2.1.52). Catalysed by hexosaminidase: XNC2_1323.
- GA2 => Lactosylceramide. GA2 + H2O <=> Lactosylceramide + N-Acetyl-D-galactosamine (R03492, EC 3.2.1.52). Catalysed by hexosaminidase: XNC2_1323.

The pathway described above: Sphingolipid metabolism - Xenorhabdus nematophila AN6/1
KEGG pathway xnm00600
Class: Metabolism > Lipid metabolism
